Cardiolipin Biosynthesis CL(10:0/i-17:0/i-19:0/a-21:0) (PW183719)

Organism: Homo sapiens
Category: Metabolic

Description
Cardiolipin (CL) is an important component of the inner mitochondrial membrane where it constitutes about 20% of the total lipid composition. It is essential for the optimal function of numerous enzymes that are involved in mitochondrial energy metabolism (Wikipedia). Cardiolipin biosynthesis occurs mainly in the mitochondria, but there also exists an alternative synthesis route for CDP-diacylglycerol that takes place in the endoplasmic reticulum. This second route may supplement this pathway. All membrane-localized enzymes are coloured dark green in the image. First, dihydroxyacetone phosphate (or glycerone phosphate) from glycolysis is used by the cytosolic enzyme glycerol-3-phosphate dehydrogenase [NAD(+)] to synthesize sn-glycerol 3-phosphate. Second, the mitochondrial outer membrane enzyme glycerol-3-phosphate acyltransferase esterifies an acyl-group to the sn-1 position of sn-glycerol 3-phosphate to form 1-acyl-sn-glycerol 3-phosphate (lysophosphatidic acid or LPA). Third, the enzyme 1-acyl-sn-glycerol-3-phosphate acyltransferase converts LPA into phosphatidic acid (PA or 1,2-diacyl-sn-glycerol 3-phosphate) by esterifying an acyl-group to the sn-2 position of the glycerol backbone. PA is then transferred to the inner mitochondrial membrane to continue cardiolipin synthesis. Fourth, magnesium-dependent phosphatidate cytidylyltransferase catalyzes the conversion of PA into CDP-diacylglycerol. Fifth, CDP-diacylglycerol--glycerol-3-phosphate 3-phosphatidyltransferase synthesizes phosphatidylglycerophosphate (PGP). Sixth, phosphatidylglycerophosphatase and protein-tyrosine phosphatase dephosphorylates PGP to form phosphatidylglycerol (PG). Last, cardiolipin synthase catalyzes the synthesis of cardiolipin by transferring a phosphatidyl group from a second CDP-diacylglycerol to PG. It requires a divalent metal cation cofactor.

Reactions among these elements
1. Dihydroxyacetone phosphate + NADH => Glycerol 3-phosphate + NAD; catalysed by Glycerol-3-phosphate dehydrogenase [NAD(+)], cytoplasmic (GPD1)
2. Decanoyl-CoA + Glycerol 3-phosphate => Coenzyme A + LysoPA(10:0/0:0); catalysed by Glycerol-3-phosphate acyltransferase (GPAM), glycerol-3-phosphate acyltransferase
3. LysoPA(10:0/0:0) + Isoheptadecanoyl-CoA => Coenzyme A + PA(10:0/i-17:0); catalysed by 1-Acyl-sn-glycerol-3-phosphate acyltransferase epsilon

Proteins
Glycerol-3-phosphate dehydrogenase [NAD(+)], cytoplasmic (GPD1, P21695); 1-Acyl-sn-glycerol-3-phosphate acyltransferase epsilon (AGPAT5, Q9NUQ2); Phosphatidate cytidylyltransferase 2 (CDS2, O95674); CDP-diacylglycerol--glycerol-3-phosphate 3-phosphatidyltransferase, mitochondrial (PGS1, Q32NB8); Phosphatidylglycerophosphatase and protein-tyrosine phosphatase 1 (PTPMT1, Q8WUK0); Cardiolipin synthase (CRLS1, Q9UJA2); Glycerol-3-phosphate acyltransferase

Genes in the diagram
GPAM

Metabolites
CDP-DG(i-19:0/a-21:0); Coenzyme A; Cytidine monophosphate; Cytidine triphosphate; Decanoyl-CoA; Dihydroxyacetone phosphate; Glycerol 3-phosphate; Hydrogen Ion; Isoheptadecanoyl-CoA; LysoPA(10:0/0:0); NAD; NADH; PA(10:0/i-17:0); PG(16:0/16:0); Phosphate; Pyrophosphate; Water

References
PMID 16678169, PMID 21173190, PMID 22409430, PMID 18238778, PMID 16460752